Pathway: Fatty acid degradation - Mycobacteroides abscessus ATCC 19977
KEGG pathway mab00071
Organism: Mycobacteroides abscessus ATCC 19977 (Prokaryotes > Bacteria > Actinomycetota > Mycobacteroides)
Genes are placed on KEGG's reference pathway by orthology. The organism may not use every step.
Class: Metabolism > Lipid metabolism

beta-Oxidation (module M00087, complete in this genome):
1. Palmitoyl-CoA => trans-Hexadec-2-enoyl-CoA. Palmitoyl-CoA + FAD <=> trans-Hexadec-2-enoyl-CoA + FADH2 (R01279, EC 1.3.3.6, 1.3.8.7, 1.3.8.8). Catalysed by acyl-CoA oxidase: MAB_3588; acyl-CoA dehydrogenase: MAB_1073c, MAB_4911c, MAB_1863, MAB_0328, MAB_3481, MAB_3487, MAB_2085, MAB_3636c; long-chain-acyl-CoA dehydrogenase: MAB_2081, MAB_3040c.
2. trans-Hexadec-2-enoyl-CoA <=> (S)-3-Hydroxyhexadecanoyl-CoA. (S)-3-Hydroxyhexadecanoyl-CoA <=> trans-Hexadec-2-enoyl-CoA + H2O (R04738, EC 4.2.1.17). Catalysed by enoyl-CoA hydratase: MAB_1185c, MAB_2737c, MAB_3382c; 3-hydroxyacyl-CoA dehydrogenase / enoyl-CoA hydratase / 3-hydroxybutyryl-CoA epimerase: MAB_0851.
3. (S)-3-Hydroxyhexadecanoyl-CoA <=> 3-Oxopalmitoyl-CoA. (S)-3-Hydroxyhexadecanoyl-CoA + NAD+ <=> 3-Oxopalmitoyl-CoA + NADH + H+ (R04737, EC 1.1.1.35). Catalysed by 3-hydroxyacyl-CoA dehydrogenase / enoyl-CoA hydratase / 3-hydroxybutyryl-CoA epimerase: MAB_0851.
4. 3-Oxopalmitoyl-CoA <=> Tetradecanoyl-CoA + Acetyl-CoA. Tetradecanoyl-CoA + Acetyl-CoA <=> CoA + 3-Oxopalmitoyl-CoA (R03991, EC 2.3.1.16). Catalysed by acetyl-CoA acyltransferase: MAB_1002, MAB_3455c.
5. Tetradecanoyl-CoA => trans-Tetradec-2-enoyl-CoA. Tetradecanoyl-CoA + FAD <=> trans-Tetradec-2-enoyl-CoA + FADH2 (R03990, EC 1.3.3.6, 1.3.8.7, 1.3.8.8). Catalysed by acyl-CoA oxidase: MAB_3588; acyl-CoA dehydrogenase: MAB_1073c, MAB_4911c, MAB_1863, MAB_0328, MAB_3481, MAB_3487, MAB_2085, MAB_3636c; long-chain-acyl-CoA dehydrogenase: MAB_2081, MAB_3040c.
6. trans-Tetradec-2-enoyl-CoA <=> (S)-3-Hydroxytetradecanoyl-CoA. (S)-3-Hydroxytetradecanoyl-CoA <=> trans-Tetradec-2-enoyl-CoA + H2O (R04740, EC 4.2.1.17). Catalysed by enoyl-CoA hydratase: MAB_1185c, MAB_2737c, MAB_3382c; 3-hydroxyacyl-CoA dehydrogenase / enoyl-CoA hydratase / 3-hydroxybutyryl-CoA epimerase: MAB_0851.
7. (S)-3-Hydroxytetradecanoyl-CoA <=> 3-Oxotetradecanoyl-CoA. (S)-3-Hydroxytetradecanoyl-CoA + NAD+ <=> 3-Oxotetradecanoyl-CoA + NADH (R04739, EC 1.1.1.35). Catalysed by 3-hydroxyacyl-CoA dehydrogenase / enoyl-CoA hydratase / 3-hydroxybutyryl-CoA epimerase: MAB_0851.
8. 3-Oxotetradecanoyl-CoA <=> Lauroyl-CoA + Acetyl-CoA. Lauroyl-CoA + Acetyl-CoA <=> CoA + 3-Oxotetradecanoyl-CoA (R03858, EC 2.3.1.16). Catalysed by acetyl-CoA acyltransferase: MAB_1002, MAB_3455c.
9. Lauroyl-CoA => 2-trans-Dodecenoyl-CoA. Lauroyl-CoA + FAD <=> 2-trans-Dodecenoyl-CoA + FADH2 (R03857, EC 1.3.3.6, 1.3.8.7, 1.3.8.8). Catalysed by acyl-CoA oxidase: MAB_3588; acyl-CoA dehydrogenase: MAB_1073c, MAB_4911c, MAB_1863, MAB_0328, MAB_3481, MAB_3487, MAB_2085, MAB_3636c; long-chain-acyl-CoA dehydrogenase: MAB_2081, MAB_3040c.
10. 2-trans-Dodecenoyl-CoA <=> (S)-3-Hydroxydodecanoyl-CoA. (S)-3-Hydroxydodecanoyl-CoA <=> 2-trans-Dodecenoyl-CoA + H2O (R04170, EC 4.2.1.17). Catalysed by enoyl-CoA hydratase: MAB_1185c, MAB_2737c, MAB_3382c; 3-hydroxyacyl-CoA dehydrogenase / enoyl-CoA hydratase / 3-hydroxybutyryl-CoA epimerase: MAB_0851.
11. (S)-3-Hydroxydodecanoyl-CoA <=> 3-Oxododecanoyl-CoA. (S)-3-Hydroxydodecanoyl-CoA + NAD+ <=> 3-Oxododecanoyl-CoA + NADH + H+ (R04741, EC 1.1.1.35). Catalysed by 3-hydroxyacyl-CoA dehydrogenase / enoyl-CoA hydratase / 3-hydroxybutyryl-CoA epimerase: MAB_0851.
12. 3-Oxododecanoyl-CoA <=> Decanoyl-CoA + Acetyl-CoA. Decanoyl-CoA + Acetyl-CoA <=> CoA + 3-Oxododecanoyl-CoA (R04742, EC 2.3.1.16). Catalysed by acetyl-CoA acyltransferase: MAB_1002, MAB_3455c.
13. Decanoyl-CoA => trans-Dec-2-enoyl-CoA. Decanoyl-CoA + FAD <=> trans-Dec-2-enoyl-CoA + FADH2 (R04754, EC 1.3.3.6, 1.3.8.7, 1.3.8.8). Catalysed by acyl-CoA oxidase: MAB_3588; acyl-CoA dehydrogenase: MAB_1073c, MAB_4911c, MAB_1863, MAB_0328, MAB_3481, MAB_3487, MAB_2085, MAB_3636c; long-chain-acyl-CoA dehydrogenase: MAB_2081, MAB_3040c.
14. trans-Dec-2-enoyl-CoA <=> (S)-Hydroxydecanoyl-CoA. (S)-Hydroxydecanoyl-CoA <=> trans-Dec-2-enoyl-CoA + H2O (R04744, EC 4.2.1.17). Catalysed by enoyl-CoA hydratase: MAB_1185c, MAB_2737c, MAB_3382c; 3-hydroxyacyl-CoA dehydrogenase / enoyl-CoA hydratase / 3-hydroxybutyryl-CoA epimerase: MAB_0851.
15. (S)-Hydroxydecanoyl-CoA <=> 3-Oxodecanoyl-CoA. Reaction R04743. No gene is listed for this step.
16. 3-Oxodecanoyl-CoA <=> Octanoyl-CoA + Acetyl-CoA. Octanoyl-CoA + Acetyl-CoA <=> CoA + 3-Oxodecanoyl-CoA (R03778, EC 2.3.1.16). Catalysed by acetyl-CoA acyltransferase: MAB_1002, MAB_3455c.
17. Octanoyl-CoA => trans-Oct-2-enoyl-CoA. Octanoyl-CoA + FAD <=> trans-Oct-2-enoyl-CoA + FADH2 (R03777, EC 1.3.3.6, 1.3.8.7, 1.3.8.8). Catalysed by acyl-CoA oxidase: MAB_3588; acyl-CoA dehydrogenase: MAB_1073c, MAB_4911c, MAB_1863, MAB_0328, MAB_3481, MAB_3487, MAB_2085, MAB_3636c; long-chain-acyl-CoA dehydrogenase: MAB_2081, MAB_3040c.
18. trans-Oct-2-enoyl-CoA <=> (S)-3-Hydroxyoctanoyl-CoA. (S)-3-Hydroxyoctanoyl-CoA <=> trans-Oct-2-enoyl-CoA + H2O (R04746, EC 4.2.1.17). Catalysed by enoyl-CoA hydratase: MAB_1185c, MAB_2737c, MAB_3382c; 3-hydroxyacyl-CoA dehydrogenase / enoyl-CoA hydratase / 3-hydroxybutyryl-CoA epimerase: MAB_0851.
19. (S)-3-Hydroxyoctanoyl-CoA <=> 3-Oxooctanoyl-CoA. (S)-3-Hydroxyoctanoyl-CoA + NAD+ <=> 3-Oxooctanoyl-CoA + NADH + H+ (R04745, EC 1.1.1.35). Catalysed by 3-hydroxyacyl-CoA dehydrogenase / enoyl-CoA hydratase / 3-hydroxybutyryl-CoA epimerase: MAB_0851.
20. 3-Oxooctanoyl-CoA <=> Hexanoyl-CoA + Acetyl-CoA. Hexanoyl-CoA + Acetyl-CoA <=> CoA + 3-Oxooctanoyl-CoA (R04747, EC 2.3.1.16). Catalysed by acetyl-CoA acyltransferase: MAB_1002, MAB_3455c.
21. Hexanoyl-CoA => trans-Hex-2-enoyl-CoA. Hexanoyl-CoA + FAD <=> trans-Hex-2-enoyl-CoA + FADH2 (R04751, EC 1.3.3.6, 1.3.8.7, 1.3.8.8). Catalysed by acyl-CoA oxidase: MAB_3588; acyl-CoA dehydrogenase: MAB_1073c, MAB_4911c, MAB_1863, MAB_0328, MAB_3481, MAB_3487, MAB_2085, MAB_3636c; long-chain-acyl-CoA dehydrogenase: MAB_2081, MAB_3040c.
22. trans-Hex-2-enoyl-CoA <=> (S)-Hydroxyhexanoyl-CoA. (S)-Hydroxyhexanoyl-CoA <=> trans-Hex-2-enoyl-CoA + H2O (R04749, EC 4.2.1.17). Catalysed by enoyl-CoA hydratase: MAB_1185c, MAB_2737c, MAB_3382c; 3-hydroxyacyl-CoA dehydrogenase / enoyl-CoA hydratase / 3-hydroxybutyryl-CoA epimerase: MAB_0851.
23. (S)-Hydroxyhexanoyl-CoA <=> 3-Oxohexanoyl-CoA. (S)-Hydroxyhexanoyl-CoA + NAD+ <=> 3-Oxohexanoyl-CoA + NADH + H+ (R04748, EC 1.1.1.35). Catalysed by 3-hydroxyacyl-CoA dehydrogenase / enoyl-CoA hydratase / 3-hydroxybutyryl-CoA epimerase: MAB_0851.
24. 3-Oxohexanoyl-CoA <=> Butanoyl-CoA + Acetyl-CoA. Acetyl-CoA + Butanoyl-CoA <=> CoA + 3-Oxohexanoyl-CoA (R01177, EC 2.3.1.16, 2.3.1.9). Catalysed by acetyl-CoA C-acetyltransferase: MAB_1463, MAB_3826c, MAB_4169, MAB_4442c, MAB_0850, MAB_0600, MAB_0612c, MAB_1192c, MAB_2042c; acetyl-CoA acyltransferase: MAB_1002, MAB_3455c.
25. Butanoyl-CoA => Crotonoyl-CoA. Butanoyl-CoA + FAD <=> FADH2 + Crotonoyl-CoA (R01175, EC 1.3.3.6, 1.3.8.7). Catalysed by acyl-CoA oxidase: MAB_3588; acyl-CoA dehydrogenase: MAB_1073c, MAB_4911c, MAB_1863, MAB_0328, MAB_3481, MAB_3487, MAB_2085, MAB_3636c.
26. Crotonoyl-CoA <=> (S)-3-Hydroxybutanoyl-CoA. (S)-3-Hydroxybutanoyl-CoA <=> Crotonoyl-CoA + H2O (R03026, EC 4.2.1.17). Catalysed by enoyl-CoA hydratase: MAB_1185c, MAB_2737c, MAB_3382c; 3-hydroxyacyl-CoA dehydrogenase / enoyl-CoA hydratase / 3-hydroxybutyryl-CoA epimerase: MAB_0851.
27. (S)-3-Hydroxybutanoyl-CoA <=> Acetoacetyl-CoA. (S)-3-Hydroxybutanoyl-CoA + NAD+ <=> Acetoacetyl-CoA + NADH + H+ (R01975, EC 1.1.1.35). Catalysed by 3-hydroxyacyl-CoA dehydrogenase / enoyl-CoA hydratase / 3-hydroxybutyryl-CoA epimerase: MAB_0851.
28. Acetoacetyl-CoA <=> Acetyl-CoA. 2 Acetyl-CoA <=> CoA + Acetoacetyl-CoA (R00238, EC 2.3.1.16, 2.3.1.9). Catalysed by acetyl-CoA C-acetyltransferase: MAB_1463, MAB_3826c, MAB_4169, MAB_4442c, MAB_0850, MAB_0600, MAB_0612c, MAB_1192c, MAB_2042c; acetyl-CoA acyltransferase: MAB_1002, MAB_3455c.

Further reactions:
- Hexadecanoic acid <=> Palmitoyl-CoA. ATP + Hexadecanoic acid + CoA <=> AMP + Palmitoyl-CoA + Diphosphate (R01280, EC 6.2.1.3). Catalysed by long-chain-fatty-acid---CoA ligase: MAB_1978c.
- (S)-3-Hydroxybutanoyl-CoA <=> (R)-3-Hydroxybutanoyl-CoA (R03276, EC 5.1.2.3). Catalysed by 3-hydroxyacyl-CoA dehydrogenase / enoyl-CoA hydratase / 3-hydroxybutyryl-CoA epimerase: MAB_0851.
- Glutaryl-CoA => Crotonoyl-CoA. Glutaryl-CoA + FAD <=> FADH2 + Crotonoyl-CoA + CO2 (R02487, EC 1.3.8.6). Catalysed by glutaryl-CoA dehydrogenase: MAB_0822, MAB_4609c.
- Primary alcohol <=> Aldehyde. Primary alcohol + NAD+ <=> Aldehyde + NADH + H+ (R00623, EC 1.1.1.1). Catalysed by alcohol dehydrogenase: MAB_2041c; S-(hydroxymethyl)glutathione dehydrogenase / alcohol dehydrogenase: MAB_4560.
- Aldehyde <=> Fatty acid. Aldehyde + NAD+ + H2O <=> Fatty acid + NADH + H+ (R00631, EC 1.2.1.3). Catalysed by aldehyde dehydrogenase (NAD+): MAB_1218, MAB_4605c, MAB_4484.
- Fatty acid => omega-Hydroxy fatty acid. Fatty acid + Oxygen + 2 Reduced rubredoxin + 2 H+ <=> omega-Hydroxy fatty acid + 2 Oxidized rubredoxin + H2O (R01347, EC 1.14.15.3). Catalysed by alkane 1-monooxygenase: MAB_3598c.
- Oxidized rubredoxin => Reduced rubredoxin. 2 Reduced rubredoxin + NAD+ + H+ <=> 2 Oxidized rubredoxin + NADH (R02000, EC 1.18.1.3). Catalysed by 3-phenylpropionate/trans-cinnamate dioxygenase ferredoxin reductase component: MAB_0913c, MAB_2047c.
- Reduced rubredoxin + Alkane => Primary alcohol + Oxidized rubredoxin. Alkane + 2 Reduced rubredoxin + Oxygen + 2 H+ <=> 2 Oxidized rubredoxin + Primary alcohol + H2O (R02281, EC 1.14.15.3). Catalysed by alkane 1-monooxygenase: MAB_3598c.

Modules complete in this genome:
- beta-Oxidation, acyl-CoA synthesis (M00086)
- beta-Oxidation (M00087)
